One subsystem of bg11-EX_photon_e127.48-EX_fe2_e6.61eminus05-EX_fe3_e6.02eminus05-no_Fe_30Context_Model (extrevaro/e-merlin), a genome-scale metabolic model of an organism or community that the file does not name: 5 reactions and 8 genes.
The model file names no subsystems; reactions are grouped by the subsystem or pathway that their identifiers have in BiGG, VMH, KEGG or MetaCyc, so a group may be only a fragment of its pathway.

1. Glycolate oxidase, EC 1.1.3.15
   O2 + Glycolate C2H3O3 => Hydrogen peroxide + Glyoxylate  (cytosol)
   Genes: (SGL_RS03315 and SGL_RS04800 and SGL_RS09800) or (SGL_RS03315 and SGL_RS04800 and SGL_RS13765)

2. 2-dehydro-3-deoxy-phosphogluconate aldolase, EC 4.1.3.16, 4.1.3.42
   4 Hydroxy 2 oxoglutarate C5H4O6 <=> Pyruvate + Glyoxylate  (cytosol)
   Genes: SGL_RS15700

3. Serine-glyoxilate aminotransferase, EC 2.6.1.45
   Glyoxylate + L-Serine <=> Glycine + Hydroxypyruvate  (cytosol)
   Genes: SGL_RS11200

4. Glyoxylate dehydrogenase, EC 1.2.3.5
   H2O + O2 + Glyoxylate <=> H+ + Hydrogen peroxide + Oxalate  (cytosol)
   Genes: SGL_RS11230

5. Formate Dehydrogenase (ferrocytochrome c6) (periplasm)
   2 Ferricytochrome c6 [periplasm] + Formate [cytosol] => H+ [cytosol] + CO2 [cytosol] + 2 Ferrocytochrome c6 [periplasm]
   Genes: SGL_RS06885

Genes: SGL_RS03315, SGL_RS04800, SGL_RS09800, SGL_RS13765, SGL_RS15700, SGL_RS11200, SGL_RS11230, SGL_RS06885

Subsystem: Glyoxylate and dicarboxylate metabolism